# RNA degradation - Burkholderia ambifaria MC40-6
KEGG pathway bac03018
Organism: Burkholderia ambifaria MC40-6 (Prokaryotes > Bacteria > Betaproteobacteria > Burkholderia)
Projected from a reference pathway through KEGG orthologs, so not all of it need apply to this organism.
Class: Genetic Information Processing > Folding, sorting and degradation

Genes
* BamMC406_0514: NUDIX hydrolase [K08311; EC 3.6.1.-]
* BamMC406_0991: ribonuclease, Rne/Rng family [K08300; EC 3.1.26.12]
* BamMC406_2017: Phosphopyruvate hydratase [K01689; EC 4.2.1.11]
* BamMC406_2170: Polyribonucleotide nucleotidyltransferase [K00962; EC 2.7.7.8]
* BamMC406_2595: DEAD/DEAH box helicase domain protein [K11927; EC 5.6.2.7]
* BamMC406_2235: DEAD/DEAH box helicase domain protein [K11927; EC 5.6.2.7]
* BamMC406_5967: DEAD/DEAH box helicase domain protein [K11927; EC 5.6.2.7]
* BamMC406_1468: ribonuclease R [K12573; EC 3.1.13.1]
* BamMC406_0270: ATP-dependent DNA helicase RecQ [K03654; EC 5.6.2.4]
* BamMC406_1740: transcription termination factor Rho [K03628]
* BamMC406_0669: chaperone protein DnaK [K04043]
* BamMC406_3451: chaperonin GroEL [K04077; EC 5.6.1.7]
* BamMC406_6096: chaperonin GroEL [K04077; EC 5.6.1.7]
* BamMC406_0750: chaperonin GroEL [K04077; EC 5.6.1.7]
* BamMC406_1718: RNA chaperone Hfq [K03666]
* BamMC406_1453: RNA chaperone Hfq [K03666]
* BamMC406_1196: Polyphosphate kinase [K00937; EC 2.7.4.1]
* BamMC406_4069: protein of unknown function DUF344 [K22468; EC 2.7.4.34]
* BamMC406_0677: poly(A) polymerase [K00970; EC 2.7.7.19]
